One subsystem of LPL_RA11 (Devlin-Moyer/macaw), a genome-scale metabolic model of Lactiplantibacillus plantarum WCFS1: 4 reactions and 4 genes.

reaction | equation | compartment | EC | gene rule | PMID
2'-deoxyadenosine kinase;2'-deoxyadenosine kinase (ATP) | ATP + 2'-deoxyadenosine -> ADP + dAMP + H+ | system | 2.7.1.74, 2.7.1.76, 2.7.1.145 | lp_1011 or lp_1329 | -
dGMP kinase;deoxyguanylate kinase | ATP + dGMP -> ADP + dGDP | system | 2.7.4.13, 2.7.4.12 | lp_1612 | -
dGDP kinase | ATP + dGDP -> ADP + dGTP | system | 2.7.4.6 | lp_0242 | -
dADP kinase | ATP + dADP -> ADP + dATP | system | 2.7.4.6 | lp_0242 | -

Genes: lp_1011, lp_1329, lp_0242, lp_1612

Subsystem: purine deoxyribonucleosides salvage